A KEGG organism pathway
Organism: Rhodococcus sp. PD04 (Prokaryotes > Bacteria > Actinomycetota > Rhodococcus)
Projected from a reference pathway through KEGG orthologs, so not all of it need apply to this organism.
Only part of this genome's gene assignments is listed here.

## Genes
- U9J23_24390: N-acetylmuramoyl-L-alanine amidase [K01448; EC 3.5.1.28]
- U9J23_00145: peptidylprolyl isomerase [K03767; EC 5.2.1.8]
- U9J23_06680: trypsin-like peptidase domain-containing protein [K04771; EC 3.4.21.107]

Name of this pathway: Cationic antimicrobial peptide (CAMP) resistance - Rhodococcus sp. PD04
KEGG pathway rhpd01503
Class: Human Diseases > Drug resistance: antimicrobial

Cationic antimicrobial peptides (CAMPs) play an important role in host defense against microbial infection and are key components of the innate immune response. These are found among all classes of life ranging from prokaryotes to humans. In addition to the natural peptides, thousands of synthetic variants have been produced. CAMPs weaken the integrity of the bacterial inner and outer membranes and subsequently kill bacterial cells. On the other hand, bacteria have developed a number of mechanisms against CAMPs. These resistance mechanisms include decreased affinity to CAMPs by substitution of anionic cell surface constituents with cationic molecules; biosynthesis and crosslinking of cell envelope components; external trapping mechanisms that bind or neutralize the CAMPs by direct secretion of proteins, or the release of CAMPs binding molecules from the host cell surface; membrane efflux pumps; and production of peptidases.
